1055527.3 (emmamglass/PATHGENN): Valine, leucine and isoleucine degradation
Organism: Helicobacter pylori ELS37
10 reactions and 3 genes.
The model file names no subsystems; reactions are grouped by the subsystem or pathway that their identifiers have in BiGG, VMH, KEGG or MetaCyc, so a group may be only a fragment of its pathway.
The model names genes by KEGG entries, such as hpe:HPELS_07565. These are probably homologs, not this organism's own genes.

- 2-Oxoglutarate + L-Valine <-> L-Glutamate + 3-Methyl-2-oxobutanoate in the cytosol. Valine Transaminase (EC 2.6.1.42, 2.6.1.6), encoded by hpe:HPELS_07565.
- 2-Oxoglutarate + L-Isoleucine <-> L-Glutamate + 3MOP in the cytosol. Isoleucine Transaminase (EC 2.6.1.42), encoded by hpe:HPELS_07565.
- 2-Oxoglutarate + L-Leucine <-> L-Glutamate + 4MOP in the cytosol. BRANCHED-CHAINAMINOTRANSFERLEU-RXN (EC 2.6.1.42, 2.6.1.6, 2.6.1.67), encoded by hpe:HPELS_07565.
- 4MOP + TPP + H+ <-> 3-Methyl-1-hydroxybutyl-TPP + CO2 in the cytosol. 3-methyl-2-oxobutanoate dehydrogenase, 4-Methyl-2-oxopentanoate transforming (EC 1.2.4.4), encoded by vbs:EGM51_15505.
- Lipoamide + 3-Methyl-1-hydroxybutyl-TPP <-> S-(3-Methylbutanoyl)-dihydrolipoamide-E + TPP + H+ in the cytosol. rxn07433 (EC 1.2.4.4), encoded by vbs:EGM51_15505.
- Lipoamide + 2-Methyl-1-hydroxybutyl-TPP <-> S-(2-Methylbutanoyl)-dihydrolipoamide-E + TPP + H+ in the cytosol. rxn07435 (EC 1.2.4.4), encoded by vbs:EGM51_15505.
- 3MOP + TPP + H+ <-> CO2 + 2-Methyl-1-hydroxybutyl-TPP in the cytosol. 3-methyl-2-oxobutanoate dehydrogenase, 3-Methyl-2-oxopentanoate transforming (EC 1.2.4.4), encoded by vbs:EGM51_15505.
- 2-Methyl-1-hydroxypropyl-TPP + Lipoamide <-> TPP + S-(2-Methylpropionyl)-dihydrolipoamide in the cytosol. 3-methyl-2-oxobutanoate dehydrogenase, 2-Methyl-1-hydroxypropyl-ThPP transforming (EC 1.2.4.4), encoded by vbs:EGM51_15505.
- TPP + H+ + 3-Methyl-2-oxobutanoate <-> CO2 + 2-Methyl-1-hydroxypropyl-TPP in the cytosol. 3-methyl-2-oxobutanoate dehydrogenase (EC 1.2.4.4), encoded by vbs:EGM51_15505.
- (2R)-3-hydroxy-2-methylpropanoate + NAD <-> (2S)-2-methyl-3-oxopropanoate + NADH + H+ in the cytosol. 3-Hydroxy-2-methylpropanoate:NAD+ oxidoreductase (EC 1.1.1.31, 1.1.1.35), encoded by hpe:HPELS_03335.